Fructose and mannose metabolism in Streptococcus suis ST1
Subsystem of Path2Models BMID000000142129, a genome-scale metabolic model of Streptococcus suis ST1. It holds 13 reactions and 14 genes.
The model assigns no subsystems; reactions are grouped by the KEGG pathway of their KEGG reaction, so a group may be only a fragment of its pathway. Arrows are two-way because the pipeline did not curate directions.

reaction | equation | compartment | EC | gene rule | PMID
MNXR2184_i: D-fructose-1,6-bisphosphate D-glyceraldehyde-3-phosphate-lyase (glycerone-phosphate-forming) | D-fructofuranose 1,6-bisphosphate(4-) <-> D-glyceraldehyde 3-phosphate + glycerone phosphate | intracellular | 4.1.2.13 | SSUST1_0343 | -
MNXR5115_i: D-glyceraldehyde-3-phosphate aldose-ketose-isomerase | glycerone phosphate <-> D-glyceraldehyde 3-phosphate | intracellular | 5.3.1.1 | SSUST1_0532 | -
MNXR2185_i: D-Fructose 1-phosphate D-glyceraldehyde-3-phosphate-lyase | D-glyceraldehyde + glycerone phosphate <-> D-fructofuranose 1-phosphate(2-) | intracellular | 4.1.2.13 | SSUST1_0343 | -
MNXR59461_i: Protein-N(pai)-phosphohistidine:sugar N(pai)-phosphotransferase | 2 H(+) + Protein histidine + D-fructofuranose 1-phosphate(2-) <-> beta-D-fructofuranose + Protein N(pi)-phospho-L-histidine | intracellular | 2.7.1.69 | SSUST1_1013 | -
MNXR15097_i: Protein-N(pai)-phosphohistidine:sugar N(pai)-phosphotransferase | 2 H(+) + D-mannopyranose 6-phosphate(2-) + Protein histidine <-> D-mannopyranose + Protein N(pi)-phospho-L-histidine | intracellular | 2.7.1.69 | SSUST1_0451 or SSUST1_0452 or SSUST1_0453 or SSUST1_0454 or SSUST1_1664 or SSUST1_1665 or SSUST1_1666 | -
MNXR2949_i: ATP:D-mannose 6-phosphotransferase | H(+) + D-mannopyranose 6-phosphate(2-) + ADP <-> D-mannopyranose + ATP | intracellular | 2.7.1.1, 2.7.1.7 | SSUST1_0451 or SSUST1_0452 or SSUST1_0453 or SSUST1_0454 or SSUST1_1664 or SSUST1_1665 or SSUST1_1666 | -
MNXR35952_i: ATP:D-fructose 6-phosphotransferase | H(+) + ADP + beta-D-fructofuranose 6-phosphate(2-) <-> beta-D-fructofuranose + ATP | intracellular | 2.7.1.1, 2.7.1.4 | SSUST1_1701 | -
MNXR20480_i: ATP:D-fructose 1-phosphotransferase | H(+) + ADP + D-fructofuranose 1-phosphate(2-) <-> beta-D-fructofuranose + ATP | intracellular | 2.7.1.3 | SSUST1_1013 | -
MNXR2301_i: ATP:D-fructose-1-phosphate 6-phosphotransferase | H(+) + D-fructofuranose 1,6-bisphosphate(4-) + ADP <-> ATP + D-fructofuranose 1-phosphate(2-) | intracellular | 2.7.1.56 | SSUST1_1014 | -
MNXR39694_i: ATP:D-fructose-6-phosphate 1-phosphotransferase | H(+) + D-fructofuranose 1,6-bisphosphate(4-) + ADP <-> ATP + beta-D-fructofuranose 6-phosphate(2-) | intracellular | 2.7.1.11 | SSUST1_1272 | -
MNXR35641_i: D-mannose-6-phosphate aldose-ketose-isomerase | beta-D-fructofuranose 6-phosphate(2-) <-> D-mannopyranose 6-phosphate(2-) | intracellular | 5.3.1.8 | SSUST1_1485 | -
MNXR39683_i: D-Fructose-1,6-bisphosphate 1-phosphohydrolase | H2O + D-fructofuranose 1,6-bisphosphate(4-) <-> beta-D-fructofuranose 6-phosphate(2-) + phosphate | intracellular | 3.1.3.11 | SSUST1_1272 | -
MNXR39690_i: diphosphate:D-fructose-6-phosphate 1-phosphotransferase | H(+) + D-fructofuranose 1,6-bisphosphate(4-) + phosphate <-> diphosphate(3-) + beta-D-fructofuranose 6-phosphate(2-) | intracellular | 2.7.1.90 | SSUST1_1272 | -